Pathway: Two-component system - Brucella suis bv. 3
KEGG pathway bsz02020
Organism: Brucella suis bv. 3 (Prokaryotes > Bacteria > Alphaproteobacteria > Brucella)
Projected from a reference pathway through KEGG orthologs, so not all of it need apply to this organism.
Class: Environmental Information Processing > Signal transduction

Interactions and regulation (reference wiring, genes placed by orthology)
- Key: -> activation, -| inhibition, => induced expression, =| repressed expression, --- binding, -+- dissociation, ..> indirect effect, -/- lost interaction, ... state change.
- Orthophosphate is linked to DK67_1243 [phoR] (relation type not given)
- DK67_1243 [phoR] -> phoB (phosphorylation)
- phoB => phoA
- DK67_1281 [narL] => DK67_2314 [narG]; narH; narJ; narI
- Potassium cation is linked to DK67_797 [envZ] (relation type not given)
- DK67_797 [envZ] -> DK67_798 [ompR] (phosphorylation)
- glnD -> glnB
- glnB -> DK67_1169 [glnL]
- DK67_1169 [glnL] -> ntrC (phosphorylation)
- ntrC => glnA/DK67_2696 [glnA]/DK67_2725 [glnA]
- Nitrogen is linked to DK67_1169 [glnL] and DK67_1171 [ntrY] (relation type not given)
- DK67_1171 [ntrY] -> DK67_1172 [ntrX] (phosphorylation)
- DK67_275 [chvG] -> DK67_276 [chvI] (phosphorylation)
- DK67_1501 [divJ] -> pleD; divK (phosphorylation)
- divK -> DK67_1540 [pleC]
- divK -| DK67_1934 [cckA] (indirect effect)
- DK67_1934 [cckA] -> DK67_729 [chpT] (phosphorylation)
- DK67_729 [chpT] -| DK67_2079 [cpdR] (phosphorylation)
- DK67_729 [chpT] -> ctrA (phosphorylation)
- DK67_1540 [pleC] -> pleD (phosphorylation)
- pleD is linked to 3',5'-Cyclic diGMP (relation type not given)
- regB -> regA (phosphorylation)
- regA => cycA/DK67_151 [CYC]; petA; DK67_779 [CYTB]; DK67_780 [CYC1]; ccoN; ccoO; DK67_1300 [ccoQ]; ccoP; DK67_2511 [cydA]; cydB; DK67_2513 [cydX]

Genes
- DK67_1243: his Kinase A domain protein [K07636; EC 2.7.13.3]
- phoB (DK67_228): phosphate regulon transcriptional regulatory protein PhoB [K07657]
- phoA (DK67_1093): alkaline phosphatase [K01077; EC 3.1.3.1]
- DK67_233: PBP superfamily domain protein [K02040]
- DK67_797: HAMP domain protein [K07638; EC 2.7.13.3]
- DK67_798: hypothetical protein [K07659]
- DK67_1535: peptidase Do family protein [K04771; EC 3.4.21.107]
- DK67_911: peptidase Do family protein [K04771; EC 3.4.21.107]
- DK67_2775: efflux transporter, RND family, MFP subunit [K07799]
- uraH (DK67_1436): hydroxyisourate hydrolase [K07127; EC 3.5.2.17]
- DK67_2940: oxidoreductase molybdopterin binding domain protein [K07147; EC 1.8.-.-]
- DK67_2941: ferric reductase like transmembrane component family protein [K17247]
- fliC (DK67_3094): flagellin [K02406]
- motA (DK67_2155): flagellar motor stator protein MotA [K02556]
- DK67_1695: cytochrome oxidase assembly family protein [K02259; EC 1.17.99.9]
- dnaA (DK67_187): chromosomal replication initiator protein DnaA [K02313]
- DK67_2579: hypothetical protein [K14205; EC 2.3.2.3]
- DK67_275: HAMP domain protein [K14980; EC 2.7.13.3]
- DK67_276: response regulator [K14981]
- DK67_2189: hpcH/HpaI aldolase/citrate lyase family protein [K01644; EC 4.1.3.34]
- DK67_2834: hpcH/HpaI aldolase/citrate lyase family protein [K01644; EC 4.1.3.34]
- DK67_2835: hpcH/HpaI aldolase/citrate lyase family protein [K01644; EC 4.1.3.34]
- DK67_1281: bacterial regulatory s, luxR family protein [K07684]
- DK67_2314: nitrate reductase, alpha subunit [K00370; EC 1.7.5.1, 1.7.99.-]
- narH (DK67_2313): nitrate reductase, beta subunit [K00371; EC 1.7.5.1, 1.7.99.-]
- narI (DK67_2311): respiratory nitrate reductase, gamma subunit [K00374; EC 1.7.5.1, 1.7.99.-]
- narJ (DK67_2312): nitrate reductase molybdenum cofactor assembly chaperone [K00373]
- DK67_1280: histidine kinase-, DNA gyrase B-, and HSP90-like ATPase family protein [K07675; EC 2.7.13.3]
- glnD (DK67_53): protein-P-II uridylyltransferase [K00990; EC 2.7.7.59]
- glnB (DK67_1900): nitrogen regulatory protein P-II [K04751]
- DK67_1169: his Kinase A domain protein [K07708; EC 2.7.13.3]
- ntrC (DK67_1170): nitrogen regulation protein NR [K07712]
- glnA (DK67_1899): glutamine synthetase, type I [K01915; EC 6.3.1.2]
- DK67_2696: glutamine synthetase, catalytic domain protein [K01915; EC 6.3.1.2]
- DK67_2725: glutamine synthetase, catalytic domain protein [K01915; EC 6.3.1.2]
- DK67_1171: sensory box protein [K13598; EC 2.7.13.3]
- DK67_1172: bacterial regulatory , Fis family protein [K13599]
- DK67_2456: acetyl-CoA C-acetyltransferase family protein [K00626; EC 2.3.1.9]
- DK67_2753: acetyl-CoA C-acetyltransferase family protein [K00626; EC 2.3.1.9]
- phbA (DK67_572): acetyl-CoA acetyltransferase [K00626; EC 2.3.1.9]
- rpoN (DK67_39): RNA polymerase sigma-54 factor [K03092]
- DK67_1540: sensory box protein [K07716; EC 2.7.13.3]
- pleD (DK67_2604): response regulator [K02488; EC 2.7.7.65]
- DK67_1501: his Kinase A domain protein [K11357; EC 2.7.13.3]
- divK (DK67_2605): response regulator [K11443]
- DK67_1934: sensory box protein [K13587; EC 2.7.13.3]
- DK67_729: hypothetical protein [K13588]
- ctrA (DK67_728): response regulator [K13584]
- DK67_2079: response regulator [K13589]
- smoM (DK67_1284): TRAP-T family sorbitol/mannitol transporter, periplasmic binding protein, SmoM [K11688]
- DK67_1283: TRAP transporter, DctM subunit [K11690]
- regB (DK67_63): sensor histidine kinase regB [K15011; EC 2.7.13.3]
- regA (DK67_60): photosynthetic apparatus regulatory protein regA [K15012]
- petA (DK67_778): ubiquinol-cytochrome c reductase, iron-sulfur subunit [K00411; EC 7.1.1.8]
- DK67_779: hypothetical protein [K00412]
- DK67_780: cytochrome C1 family protein [K00413]
- DK67_151: cytochrome c family protein [K08738]
- cycA (DK67_2196): D-serine/D-alanine/glycine transporter [K08738]
- ccoN (DK67_1302): cytochrome c oxidase, cbb3-type, subunit I [K00404; EC 7.1.1.9]
- ccoO (DK67_1301): cytochrome c oxidase, cbb3-type, subunit II [K00405]
- DK67_1300: cbb3-type cytochrome oxidase component FixQ family protein [K00407]
- ccoP (DK67_1299): cytochrome c oxidase, cbb3-type, subunit III [K00406]
- DK67_2511: bacterial Cytochrome Ubiquinol Oxidase family protein [K00425; EC 7.1.1.7]
- cydB (DK67_2512): cytochrome d ubiquinol oxidase, subunit II [K00426; EC 7.1.1.7]
- DK67_2513: cyd operon protein YbgT [K00424; EC 7.1.1.7]
- bepC (DK67_1842): outer membrane efflux protein BepC [K12340]
- DK67_1692: polysaccharide biosynthesis/export family protein [K01991]
- DK67_2424: polysaccharide biosynthesis/export family protein [K01991]
- DK67_109: low molecular weight phosphotyrosine phosphatase family protein [K25307; EC 3.1.3.48]
